1069640.6 (emmamglass/ProbioticsAndWomensHealth): Fructose and mannose metabolism
Organism: Sneathia vaginalis
9 reactions and 30 genes.
The model file names no subsystems; reactions are grouped by the subsystem or pathway that their identifiers have in BiGG, VMH, KEGG or MetaCyc, so a group may be only a fragment of its pathway.
Gene identifiers with a prefix, such as sns:VC03_06445, appear to be sequence matches in KEGG and can belong to other species.

reaction | equation | compartment | EC | gene rule | PMID
rxn15351_c: Protein-N(pai)-phosphohistidine:sugar N(pai)-phosphotransferase | beta-D-Mannose + Protein N-pros-phosphohistidine ⇌ D-mannose-6-phosphate + Protein histidine | cytosol | 2.7.1.69 | sns:VC03_06445 or ljo:LJ_0742 or sns:VC03_02200 or sns:VC03_02170 or too:C7K38_02075 or ctyk:CTK_C03120 or pdc:CDIF630_03351 or sns:VC03_06440 or arf:AR1Y2_1318 or bcl:ABC4072 or bcl:ABC4073 or sns:VC03_06450 or sns:VC03_02175 or cyo:CD187_06090 | -
rxn32684_c: D-mannose-6-phosphate aldose-ketose-isomerase | D-mannose-6-phosphate ⇌ 6-O-phosphonato-beta-D-fructofuranose | cytosol | 5.3.1.8 | sns:VC03_01015 | -
rxn06348_c: Protein-N(pai)-phosphohistidine:sugar N(pai)-phosphotransferase | D-Fructose + Protein N-pros-phosphohistidine ⇌ D-fructose-1-phosphate + Protein histidine | cytosol | 2.7.1.69 | lsz:JCM16776_0576 or smf:Smon_0110 or hli:HLI_15845 or smf:Smon_1350 or sns:VC03_00745 or sns:VC03_01640 or fnu:FN1491 or str:Sterm_1458 | -
rxn30019_c: Fructose-1-Phosphate Kinase | ATP + D-fructose-1-phosphate ⇌ D-fructose-1,6-bisphosphate + ADP + H+ | cytosol | 2.7.1.56 | sns:VC03_01635 | -
rxn38459_c: D-Fructose 1-phosphate D-glyceraldehyde-3-phosphate-lyase | D-fructose-1-phosphate ⇌ D-Glyceraldehyde + Glycerone-phosphate | cytosol | 4.1.2.13 | sns:VC03_02290 | -
rxn06224_c: Protein-N(pai)-phosphohistidine:sugar N(pai)-phosphotransferase | D-Mannitol + Protein N-pros-phosphohistidine ⇌ 1-O-phosphonato-D-mannitol + Protein histidine | cytosol | 2.7.1.69 | dat:HRM2_08670 | -
rxn08113_c: D-Allose-6-Phosphate Aldose-Ketose-Isomerase | D-Allose 6-phosphate ⇌ Allulose 6-phosphate | cytosol | 5.3.1.- | sns:VC03_00985 | -
rxn33633_c: Mannose-1-Phosphate Guanylyltransferase | D-Mannose1-phosphate + GTP → GDP-mannose + PPi | cytosol | 2.7.7.13 | ful:C4N20_04100 or sns:VC03_04065 | -
rxn32387_c: alpha-D-Glucose aldose-ketose-isomerase | ALPHA-D-GLUCOSE ⇌ D-Fructose | cytosol | 5.3.1.5 | sns:VC03_02145 | -